A KEGG organism pathway
Organism: Treponema pallidum Fribourg-Blanc (Prokaryotes > Bacteria > Spirochaetota > Treponema)
Genes are placed on KEGG's reference pathway by orthology. The organism may not use every step.

Reaction sequence 1
Step 1: beta-D-Glucose 6-phosphate => D-Glucono-1,5-lactone 6-phosphate. beta-D-Glucose 6-phosphate + NADP+ <=> D-Glucono-1,5-lactone 6-phosphate + NADPH + H+ (R02736, EC 1.1.1.363, 1.1.1.49). Catalysed by glucose-6-phosphate 1-dehydrogenase: zwf (TPFB_0478). Alternatively: beta-D-Glucose 6-phosphate + NAD+ <=> D-Glucono-1,5-lactone 6-phosphate + NADH + H+ (R10907, EC 1.1.1.363). Catalysed by glucose-6-phosphate 1-dehydrogenase: zwf.
Step 2: D-Glucono-1,5-lactone 6-phosphate => 6-Phospho-D-gluconate. D-Glucono-1,5-lactone 6-phosphate + H2O <=> 6-Phospho-D-gluconate (R02035, EC 3.1.1.31). Catalysed by 6-phosphogluconolactonase: TPFB_0477.
Step 3: 6-Phospho-D-gluconate => D-Ribulose 5-phosphate. 6-Phospho-D-gluconate + NADP+ <=> D-Ribulose 5-phosphate + CO2 + NADPH + H+ (R01528, EC 1.1.1.44). Catalysed by 6-phosphogluconate dehydrogenase: gnd (TPFB_0331). Alternatively: 6-Phospho-D-gluconate + NAD+ <=> D-Ribulose 5-phosphate + CO2 + NADH + H+ (R10221, EC 1.1.1.343). Catalysed by 6-phosphogluconate dehydrogenase: gnd.

Reaction sequence 2 (genes listed for only part of it)
Step 1: beta-D-Glucose 6-phosphate => D-Glucono-1,5-lactone 6-phosphate. Reaction R02736 (zwf), as in step 1 of reaction sequence 1. Alternatively: Reaction R10907 (zwf), as in step 1 of reaction sequence 1.
Step 2: D-Glucono-1,5-lactone 6-phosphate => 6-Phospho-D-gluconate. Reaction R02035 (TPFB_0477), as in step 2 of reaction sequence 1.
Step 3: 6-Phospho-D-gluconate => D-Ribulose 5-phosphate. Reaction R01528 (gnd), as in step 3 of reaction sequence 1. Alternatively: Reaction R10221 (gnd), as in step 3 of reaction sequence 1.
Step 4: D-Ribulose 5-phosphate <=> D-Xylulose 5-phosphate (R01529, EC 5.1.3.1). Catalysed by ribulose-phosphate 3-epimerase: rpe (TPFB_0945).
Step 5: From the product of step 3: D-Ribulose 5-phosphate <=> D-Ribose 5-phosphate. D-Ribose 5-phosphate <=> D-Ribulose 5-phosphate (R01056, EC 5.3.1.6). Catalysed by ribose 5-phosphate isomerase A: rpiA (TPFB_0616).
Step 6: D-Ribose 5-phosphate + D-Xylulose 5-phosphate <=> Sedoheptulose 7-phosphate + D-Glyceraldehyde 3-phosphate. Sedoheptulose 7-phosphate + D-Glyceraldehyde 3-phosphate <=> D-Ribose 5-phosphate + D-Xylulose 5-phosphate (R01641, EC 2.2.1.1). Catalysed by transketolase: tktA (TPFB_0560).
Step 7: Sedoheptulose 7-phosphate + D-Glyceraldehyde 3-phosphate <=> D-Erythrose 4-phosphate + D-Fructose 6-phosphate. Reaction R08575. No gene is listed for this step.
Step 8: D-Erythrose 4-phosphate + D-Xylulose 5-phosphate <=> D-Fructose 6-phosphate + D-Glyceraldehyde 3-phosphate. D-Fructose 6-phosphate + D-Glyceraldehyde 3-phosphate <=> D-Erythrose 4-phosphate + D-Xylulose 5-phosphate (R01067, EC 2.2.1.1). Catalysed by transketolase: tktA.
Step 9: D-Fructose 6-phosphate <=> alpha-D-Glucose 6-phosphate. alpha-D-Glucose 6-phosphate <=> D-Fructose 6-phosphate (R13199, EC 5.3.1.9). Catalysed by glucose-6-phosphate isomerase: pgi (TPFB_0475).
Step 10: alpha-D-Glucose 6-phosphate <=> beta-D-Glucose 6-phosphate (R02739, EC 5.3.1.9). Catalysed by glucose-6-phosphate isomerase: pgi.

Reaction sequence 3 (genes listed for only part of it)
Step 1: D-Ribulose 5-phosphate + Formaldehyde <=> D-arabino-Hex-3-ulose 6-phosphate. Reaction R05338. No gene is listed for this step.
Step 2: D-arabino-Hex-3-ulose 6-phosphate <=> D-Fructose 6-phosphate. Reaction R05339. No gene is listed for this step.
Step 3: D-Fructose 6-phosphate => D-Fructose 1,6-bisphosphate. ATP + D-Fructose 6-phosphate <=> ADP + D-Fructose 1,6-bisphosphate (R00756, EC 2.7.1.11). Catalysed by 6-phosphofructokinase 1: pfk (TPFB_0108).
Step 4: D-Fructose 1,6-bisphosphate <=> D-Glyceraldehyde 3-phosphate. D-Fructose 1,6-bisphosphate <=> Glycerone phosphate + D-Glyceraldehyde 3-phosphate (R01068, EC 4.1.2.13). Catalysed by fructose-bisphosphate aldolase, class II: fbaB (TPFB_0662).

Further reactions
2-Dehydro-3-deoxy-6-phospho-D-gluconate <=> D-Glyceraldehyde 3-phosphate + Pyruvate (R05605, EC 4.1.2.14). Catalysed by 2-dehydro-3-deoxyphosphogluconate aldolase / (4S)-4-hydroxy-2-oxoglutarate aldolase: eda (TPFB_0568).
D-Ribose 5-phosphate <=> 5-Phospho-alpha-D-ribose 1-diphosphate. ATP + D-Ribose 5-phosphate <=> AMP + 5-Phospho-alpha-D-ribose 1-diphosphate (R01049, EC 2.7.6.1). Catalysed by ribose-phosphate pyrophosphokinase: prs (TPFB_0294).
D-Fructose 6-phosphate <=> D-Fructose 1,6-bisphosphate. Diphosphate + D-Fructose 6-phosphate <=> Orthophosphate + D-Fructose 1,6-bisphosphate (R00764, EC 2.7.1.90). Catalysed by diphosphate-dependent phosphofructokinase: pfp (TPFB_0542).
alpha-D-Glucose 6-phosphate <=> beta-D-Fructose 6-phosphate (R02740, EC 5.3.1.9). Catalysed by glucose-6-phosphate isomerase: pgi.
alpha-D-Ribose 1-phosphate <=> D-Ribose 5-phosphate (R01057, EC 5.4.2.2). Catalysed by phosphoglucomutase: TPFB_0642.
2-Deoxy-D-ribose 5-phosphate <=> D-Glyceraldehyde 3-phosphate. 2-Deoxy-D-ribose 5-phosphate <=> D-Glyceraldehyde 3-phosphate + Acetaldehyde (R01066, EC 4.1.2.4). Catalysed by deoxyribose-phosphate aldolase: deoC (TPFB_0264).

The pathway described above: Pentose phosphate pathway - Treponema pallidum Fribourg-Blanc
KEGG pathway tpb00030
Class: Metabolism > Carbohydrate metabolism

The pentose phosphate pathway is a process of glucose turnover that produces NADPH as reducing equivalents and pentoses as essential parts of nucleotides. There are two different phases in the pathway. One is irreversible oxidative phase in which glucose-6P is converted to ribulose-5P by oxidative decarboxylation, and NADPH is generated. The other is reversible non-oxidative phase in which phosphorylated sugars are interconverted to generate xylulose-5P, ribulose-5P, and ribose-5P. Phosphoribosyl pyrophosphate (PRPP) formed from ribose-5P is an activated compound used in the biosynthesis of histidine and purine/pyrimidine nucleotides. This pathway map also shows the Entner-Doudoroff pathway where 6-P-gluconate is dehydrated and then cleaved into pyruvate and glyceraldehyde-3P.

Modules complete in this genome
PRPP biosynthesis, ribose-5P => PRPP (M00005)
Pentose phosphate pathway, oxidative phase, glucose-6P => ribulose-5P (M00006)
